Cardiolipin Biosynthesis CL(i-13:0/i-22:0/i-13:0/i-24:0) (SMP0060322, PW061272)

Organism: Homo sapiens
Category: Disease

Description
Cardiolipin (CL) is an important component of the inner mitochondrial membrane where it constitutes about 20% of the total lipid composition. It is essential for the optimal function of numerous enzymes that are involved in mitochondrial energy metabolism. (Wikipedia) Cardiolipin biosynthesis occurs mainly in the mitochondria, but there also exists an alternative synthesis route for CDP-diacylglycerol that takes place in the endoplasmic reticulum. This second route may supplement this pathway. All membrane-localized enzymes are coloured dark green in the image. First, dihydroxyacetone phosphate (or glycerone phosphate) from glycolysis is used by the cytosolic enzyme glycerol-3-phosphate dehydrogenase [NAD(+)] to synthesize sn-glycerol 3-phosphate. Second, the mitochondrial outer membrane enzyme glycerol-3-phosphate acyltransferase esterifies an acyl-group to the sn-1 position of sn-glycerol 3-phosphate to form 1-acyl-sn-glycerol 3-phosphate (lysophosphatidic acid or LPA). Third, the enzyme 1-acyl-sn-glycerol-3-phosphate acyltransferase converts LPA into phosphatidic acid (PA or 1,2-diacyl-sn-glycerol 3-phosphate) by esterifying an acyl-group to the sn-2 position of the glycerol backbone. PA is then transferred to the inner mitochondrial membrane to continue cardiolipin synthesis. Fourth, magnesium-dependent phosphatidate cytidylyltransferase catalyzes the conversion of PA into CDP-diacylglycerol. Fifth, CDP-diacylglycerol--glycerol-3-phosphate 3-phosphatidyltransferase synthesizes phosphatidylglycerophosphate (PGP). Sixth, phosphatidylglycerophosphatase and protein-tyrosine phosphatase dephosphorylates PGP to form phosphatidylglycerol (PG). Last, cardiolipin synthase catalyzes the synthesis of cardiolipin by transferring a phosphatidyl group from a second CDP-diacylglycerol to PG. It requires a divalent metal cation cofactor. Newly synthesized cardiolipins undergo remodeling, a process carried out by the enzyme tafazzin. A mutated tafazzin gene disrupts this post-synthetic remodeling and causes Barth syndrome (BTHS), an X-linked human disease (PMID: 16973164). BTHS patients seem to lack acyl specificity and consequently, many potential cardiolipin species can exist (PMID: 16226238).

Reactions and transport
1. NADH + Dihydroxyacetone phosphate + Hydrogen Ion => NAD + Glycerol 3-phosphate; catalyst: Glycerol-3-phosphate dehydrogenase [NAD(+)], cytoplasmic (GPD1)
2. Isotridecanoyl-CoA + Glycerol 3-phosphate => Coenzyme A + LPA(i-13:0/0:0); catalyst: Glycerol-3-phosphate acyltransferase 1, mitochondrial (GPAM)
3. LPA(i-13:0/0:0) + Isodocosanoyl-CoA => Coenzyme A + PA(i-13:0/i-22:0); catalyst: 1-acyl-sn-glycerol-3-phosphate acyltransferase epsilon (AGPAT5)
4. Cytidine triphosphate + PA(i-13:0/i-22:0) => CDP-DG(i-13:0/i-22:0) + Pyrophosphate; catalyst: Phosphatidate cytidylyltransferase 2 (CDS2); EC 2.7.7.41
5. CDP-DG(i-13:0/i-22:0) + Glycerol 3-phosphate => Cytidine monophosphate + PGP(i-13:0/i-22:0); catalyst: CDP-diacylglycerol--glycerol-3-phosphate 3-phosphatidyltransferase, mitochondrial (PGS1); EC 2.7.8.5
6. Water + PGP(i-13:0/i-22:0) => PG(i-13:0/i-22:0) + Phosphate; catalyst: Phosphatidylglycerophosphatase and protein-tyrosine phosphatase 1 (PTPMT1)
7. CDP-DG(i-13:0/i-24:0) + PG(i-13:0/i-22:0) => Cytidine monophosphate + CL(i-13:0/i-22:0/i-13:0/i-24:0); catalyst: Cardiolipin synthase (CRLS1)

Linked pathways
Glycolysis via Dihydroxyacetone phosphate

Proteins
Phosphatidate cytidylyltransferase 2 (CDS2, O95674); Cardiolipin synthase (CRLS1, Q9UJA2); CDP-diacylglycerol--glycerol-3-phosphate 3-phosphatidyltransferase, mitochondrial (PGS1, Q32NB8); Glycerol-3-phosphate acyltransferase 1, mitochondrial (GPAM, Q9HCL2); Glycerol-3-phosphate dehydrogenase [NAD(+)], cytoplasmic (GPD1, P21695); Phosphatidylglycerophosphatase and protein-tyrosine phosphatase 1 (PTPMT1, Q8WUK0); 1-acyl-sn-glycerol-3-phosphate acyltransferase epsilon (AGPAT5, Q9NUQ2)

Metabolites
CDP-DG(i-13:0/i-22:0); CDP-DG(i-13:0/i-24:0); CL(i-13:0/i-22:0/i-13:0/i-24:0); Coenzyme A; Cytidine monophosphate; Cytidine triphosphate; Dihydroxyacetone phosphate; Glycerol 3-phosphate; Hydrogen Ion; Isodocosanoyl-CoA; Isotridecanoyl-CoA; LPA(i-13:0/0:0); NAD; NADH; PA(i-13:0/i-22:0); PG(i-13:0/i-22:0); PGP(i-13:0/i-22:0); Phosphate; Pyrophosphate; Water

References
PMID 16678169, PMID 21173190, PMID 22409430, PMID 18238778, PMID 16460752, PMID 24549054, PMID 7772607, PMID 14702039, PMID 17974005